One subsystem of AGORA2 Streptococcus pneumoniae GA11304, a genome-scale metabolic model of Streptococcus pneumoniae GA11304, version 2.01: 19 reactions and 7 genes.

1. Amylomaltase (maltotriose), EC 2.4.1.25
   Maltose + maltotriose → D-glucose + Maltotetraose  (cytosol)
   Genes: SPAR22_RS13915

2. beta-glucosidase (methyl-alpha-D-glucoside), EC 3.2.1.21
   H2O + alpha-Methyl-D-glucoside ⇌ D-glucose + methanol  (cytosol)
   Genes: SPAR22_RS13420 or SPAR22_RS04970

3. beta-glucosidase, EC 3.2.1.21
   H2O + beta-Methylglucoside ⇌ D-glucose + methanol  (cytosol)
   Genes: SPAR22_RS13420 or SPAR22_RS04970

4. Amylomaltase (maltotetraose), EC 2.4.1.25
   Maltose + Maltotetraose → D-glucose + maltopentaose  (cytosol)
   Genes: SPAR22_RS13915

5. Amylomaltase (maltopentaose), EC 2.4.1.25
   Maltose + maltopentaose → D-glucose + Maltohexaose  (cytosol)
   Genes: SPAR22_RS13915

6. Amylomaltase (maltohexaose), EC 2.4.1.25
   Maltose + Maltohexaose → D-glucose + maltoheptaose  (cytosol)
   Genes: SPAR22_RS13915

7. Maltodextrin phosphorylase (maltoheptaose), EC 2.4.1.1
   maltoheptaose + phosphate ⇌ D-Glucose 1-phosphate + Maltohexaose  (cytosol)
   Genes: SPAR22_RS13910

8. Maltodextrin phosphorylase (maltopentaose), EC 2.4.1.1
   maltopentaose + phosphate ⇌ D-Glucose 1-phosphate + Maltotetraose  (cytosol)
   Genes: SPAR22_RS13910

9. Maltodextrin phosphorylase (maltohexaose), EC 2.4.1.1
   Maltohexaose + phosphate ⇌ D-Glucose 1-phosphate + maltopentaose  (cytosol)
   Genes: SPAR22_RS13910

10. Alpha-Amylase, Extracellular (Glygn2 -> Glygn4)
   glycogen, structure 2 (glycogenin-1,6-{7[1,4-Glc], 4[1,4-Glc]}) + 8 H2O → 8 D-glucose + glycogen, structure 4 (glycogenin-1,6-{2[1,4-Glc], [1,4-Glc]})  (extracellular space)

11. Oligo-1, 6-Glucosidase (Glygn4 -> Glygn5), Extracellular
   glycogen, structure 4 (glycogenin-1,6-{2[1,4-Glc], [1,4-Glc]}) + H2O → D-glucose + glycogen, structure 5 (glycogenin-2[1,4-Glc])  (extracellular space)

12. Glucoamylase, Extracellular (Glygn5 -> Malt)
   glycogen, structure 5 (glycogenin-2[1,4-Glc]) + H2O → Tyr-194 of apo-glycogenin protein (primer for glycogen synthesis) + Maltose  (extracellular space)

13. 1,4-beta-D-Glucan glucohydrolase, EC 3.2.1.21
   cellobiose + H2O → 2 D-glucose  (cytosol)
   Genes: SPAR22_RS04970 or SPAR22_RS13420

14. beta-fructofuranosidase, EC 3.2.1.26
   H2O + Sucrose 6-phosphate → D-Fructose + D-Glucose 6-phosphate  (cytosol)

15. glycogen synthase (ADPGlc), EC 2.4.1.21
   ADP alpha-D-glucoside(2-) → ADP + Glycogen + H+  (cytosol)
   Genes: SPAR22_RS10865

16. glycogen phosphorylase
   Glycogen + phosphate → D-Glucose 1-phosphate  (cytosol)
   Genes: SPAR22_RS13910

17. Alpha-Glucosidase, EC 3.2.1.20
   H2O + Maltose → 2 D-glucose  (cytosol)
   Genes: SPAR22_RS05175

18. maltose-6-phosphate hydrolase, EC 3.2.1.122
   H2O + Maltose 6-phosphate → D-Glucose 6-phosphate + D-glucose  (cytosol)

19. trehalose-6-phosphate hydrolase, EC 3.2.1.93
   H2O + alpha,alpha-Trehalose 6-phosphate → D-Glucose 6-phosphate + D-glucose  (cytosol)
   Genes: SPAR22_RS12625

Genes: SPAR22_RS13915, SPAR22_RS04970, SPAR22_RS13420, SPAR22_RS13910, SPAR22_RS10865, SPAR22_RS05175, SPAR22_RS12625

Subsystem: Starch and sucrose metabolism